A KEGG organism pathway
Organism: Salmonella enterica subsp. enterica serovar Thompson (Prokaryotes > Bacteria > Enterobacteria > Salmonella)
Genes are placed on KEGG's reference pathway by orthology. The organism may not use every step.

[Genes]
  IA1_16840: peptidyl-prolyl cis-trans isomerase [K03767; EC 5.2.1.8]

Name of this pathway: Viral life cycle - HIV-1 - Salmonella enterica subsp. enterica serovar Thompson
KEGG pathway sene03250
Class: Genetic Information Processing > Information processing in viruses
